blankName (saracardoso/Metabolic_Models): Alanine, aspartate and glutamate metabolism
Organism: Homo sapiens
37 reactions and 37 genes.

reaction | equation | compartment | EC | gene rule | PMID
MAR03822 | 1-pyrroline-5-carboxylate + 2 H2O + NAD+ -> glutamate + H+ + NADH | mitochondria | 1.5.1.12 | ALDH4A1 | -
MAR03802 | AKG + 2 H+ + NADH + NH3 <-> glutamate + H2O + NAD+ | mitochondria | 1.4.1.3 | GLUD1 or GLUD2 | 11254391, 3377777
MAR03827 | AKG + aspartate <-> glutamate + OAA | mitochondria | 2.6.1.1 | GOT2 | 3207426, 7499788, 7719646
MAR04109 | AKG + alanine <-> glutamate + pyruvate | mitochondria | 2.6.1.2 | GPT2 | 15663181, 2088925, 454616
MAR04693 | 4-aminobutyrate + AKG <-> glutamate + succinate semialdehyde | mitochondria | 2.6.1.19 | ABAT | -
MAR04287 | H2O + NADP+ + succinate semialdehyde -> 2 H+ + NADPH + succinate | mitochondria | 1.2.1.16 | LDHA | 4066712, 7814412
MAR04285 | H2O + NAD+ + succinate semialdehyde -> 2 H+ + NADH + succinate | mitochondria | 1.2.1.24, 1.2.1.16 | ALDH5A1 or KIAA0319 | 3190233, 656447, 7616245, 7814412 Closed in the default model.
Formation of 4-Hydroxy-Butyrate | H+ + NADH + succinate semialdehyde -> NAD+ + 4-Hydroxy-Butyrate | mitochondria | 2.3.1.9 | - | 9553943, 3126356
MAR04197 | glutamine + pyruvate -> 2-oxoglutaramate + alanine | mitochondria | 2.6.1.15, 2.6.1.63 | AADAT or KYAT3 | 12850267, 1296212, 3003500, 4762917, 4797019, 4822504, 5059882
MAR04115 | 2-oxoglutaramate + H2O -> AKG + H+ + NH3 | mitochondria | 3.5.1.3 | NIT2 | 3003502, 319948, 4436326, 5114531, 894284
MAR03804 | AKG + 2 H+ + NADPH + NH3 -> glutamate + H2O + NADP+ | mitochondria | 1.4.1.3 | GLUD1 or GLUD2 | 11254391, 3377777 Closed in the default model.
MAR03865 | 3-sulfinoalanine + AKG + H+ -> 3-sulfinylpyruvic acid + glutamate | mitochondria | 2.6.1.1, 2.6.1.7 | GOT2 | -
MAR06780 | AKG + tyrosine -> 4-hydroxyphenylpyruvate + glutamate | mitochondria | 2.6.1.5, 2.6.1.57, 2.6.1.1 | GOT2 or TAT | -
MAR03862 | asparagine + H2O -> aspartate + H+ + NH3 | mitochondria | 3.4.19.5 | ASRGL1 or ASPG | - Closed in the default model.
MAR08626 | acetyl-CoA + aspartate -> CoA + H+ + N-acetyl-L-aspartate | mitochondria | - | ASPNAT | - Closed in the default model.
MAR03870 | GSSG + H+ + NADPH -> 2 GSH + NADP+ | mitochondria | 1.8.1.7 | GSR | 10708558, 10781871, 1154381, 12821209, 237922, 3003504, 31912, 4380255, 6170346, 8981046, 9621574
MAR03873 | 2 ATP + CO2 + H2O + NH3 -> 2 ADP + carbamoyl-phosphate + 2 H+ + Pi | mitochondria | 6.3.4.16 | CPS1 | 15897806, 175068, 2893372, 3886433, 4347313, 7248316
MAR08654 | 2 ATP + HCO3- + NH3 -> 2 ADP + carbamoyl-phosphate + H+ + Pi | mitochondria | 6.3.4.16 | CPS1 | -
MAR03892 | glutamine + H2O -> glutamate + H+ + NH3 | mitochondria | 3.5.1.2, 3.5.1.38 | GLS | 11015561, 11130979, 17267261, 6704422
MAR04118 | GSSG + H+ + NADPH -> 2 GSH + NADP+ | cytosol | 1.8.1.7 | GSR | 10708558, 10781871, 1154381, 12821209, 237922, 3003504, 31912, 4380255, 6170346, 8981046, 9621574
MAR06969 | H2O + N-acetyl-L-asparagine -> acetate + asparagine | cytosol | 3.5.1.15 | ASPA or ACY3 | 10837925, 8252036 Closed in the default model.
MAR04172 | asparagine + H2O -> aspartate + H+ + NH3 | cytosol | 3.5.1.1, 3.5.1.38 | ASRGL1 or ASPG | 4311065, 4894450 Closed in the default model.
MAR03811 | aspartate + ATP + citrulline -> AMP + argininosuccinate + H+ + PPi | cytosol | 6.3.4.5 | ASS1 | 12055339, 518841, 6194510, 650761, 652976, 7776957
MAR03813 | arginine + fumarate <-> argininosuccinate | cytosol | 4.3.2.1 | ASL or CRCP | 11092456, 12055339
MAR03829 | AKG + aspartate <-> glutamate + OAA | cytosol | 2.6.1.1 | GOT1 or GOT1L1 | 3207426, 7499788, 7719646
MAR03890 | ATP + glutamate + NH3 -> ADP + glutamine + Pi | cytosol | 6.3.1.2 | GLUL or LGSN | 11080211, 1356223, 14583610, 16213501, 7595668, 8838581, 9053810 Closed in the default model.
MAR09802 | glutamine + H2O -> glutamate + H+ + NH3 | cytosol | 3.5.1.2, 3.5.1.38 | GLS2 | 11015561, 11130979, 17267261, 6704422 Closed in the default model.
MAR04690 | glutamate + H+ -> 4-aminobutyrate + CO2 | cytosol | 4.1.1.15 | GAD1 or GAD2 | - Closed in the default model.
MAR06970 | (S)-2-aminobutanoate + AKG <-> 2-oxobutyrate + glutamate | cytosol | 2.6.1.2 | GPT | 6820415
MAR03903 | aspartate + ATP + glutamine + H2O -> AMP + asparagine + glutamate + H+ + PPi | cytosol | 6.3.5.4 | ASNS | 4216348
MAR04196 | glutamine + pyruvate -> 2-oxoglutaramate + alanine | cytosol | 2.6.1.15, 2.6.1.63 | KYAT1 | 12850267, 1296212, 3003500, 4762917, 4797019, 4822504, 5059882
MAR04114 | 2-oxoglutaramate + H2O -> AKG + H+ + NH3 | cytosol | 3.5.1.3 | NIT2 | 3003502, 319948, 4436326, 5114531, 894284
MAR03899 | AKG + alanine -> glutamate + pyruvate | cytosol | 2.6.1.2 | GPT | 15663181, 2088925, 454616 Closed in the default model.
MAR03831 | aspartate -> fumarate + H+ + NH3 | cytosol | 4.3.1.1 | FH | -
MAR07641 | D-aspartate + H2O + O2 -> H+ + H2O2 + NH3 + OAA | peroxisome | 1.4.3.1 | DDO | -
MAR07642 | D-alanine -> alanine | cytosol | - | PLPBP | - Closed in the default model.
MAR08628 | H2O + N-acetyl-L-aspartate -> acetate + aspartate | cytosol | 3.5.1.15 | ASPA or ACY3 | - Closed in the default model.